Reactions with no subsystem in Streptomyces coelicolor (part 1 of 3)
Subsystem of Streptomyces coelicolor genome-scale model (spabinger/memosys), a genome-scale metabolic model of Streptomyces coelicolor. It holds 880 reactions.

1. ribokinase (r0014), EC 2.7.1.15
   ATP + RIB -> ADP + R5P  (cytosol)

2. ribose-5-phosphate isomerase (r0360), EC 5.3.1.6
   RL5P <-> R5P  (cytosol)

3. ribose-5-phosphate isomerase (r0361), EC 5.3.1.6
   RL5P <-> R5P  (cytosol)

4. ribose-5-phosphate isomerase (r0362), EC 5.3.1.6
   RL5P <-> R5P  (cytosol)

5. phosphoglucomutase (r0363), EC 5.4.2.2
   R1P <-> R5P  (cytosol)

6. transketolase (r0364), EC 2.2.1.1
   R5P + X5P <-> G3P + S7P  (cytosol)

7. fructose-bisphosphate aldolase (r0260), EC 4.1.2.13
   FDP <-> DHAP + G3P  (cytosol)

8. triose-phosphate isomerase (r0261), EC 5.3.1.1
   DHAP <-> G3P  (cytosol)

9. glyceraldehyde-3-phosphate dehydrogenase (r0262), EC 1.2.1.12
   G3P + NAD + PI <-> 13PDG + NADH  (cytosol)

10. glyceraldehyde-3-phosphate dehydrogenase (r0263), EC 1.2.1.12
   G3P + NAD + PI <-> 13PDG + NADH  (cytosol)

11. glyceraldehyde-3-phosphate dehydrogenase (r0264), EC 1.2.1.12
   G3P + NAD + PI <-> 13PDG + NADH  (cytosol)

12. phosphoglycerate kinase (r0266), EC 2.7.2.3
   13PDG + ADP <-> 3PG + ATP  (cytosol)

13. phosphoglycerate mutase (r0268), EC 5.4.2.1
   3PG <-> 2PG  (cytosol)

14. phosphoglycerate mutase (r0269), EC 5.4.2.1
   3PG <-> 2PG  (cytosol)

15. phosphoglycerate mutase (r0270), EC 5.4.2.1
   3PG <-> 2PG  (cytosol)

16. phosphopyruvate hydratase (r0271), EC 4.2.1.11
   2PG <-> PEP  (cytosol)

17. phosphopyruvate hydratase (r0272), EC 4.2.1.11
   2PG <-> PEP  (cytosol)

18. pyruvate kinase (r0273), EC 2.7.1.40
   ADP + PEP -> ATP + PYR  (cytosol)

19. pyruvate dehydrogenase (acetyl-transferring) (r0275), EC 1.2.4.1
   LIPO + PYR -> ADLIPO + CO2  (cytosol)

20. dihydrolipoyllysine-residue acetyltransferase (r0279), EC 2.3.1.12
   ADLIPO + COA -> ACCOA + DLIPO  (cytosol)

21. glycine C-acetyltransferase (r0179), EC 2.3.1.29
   2A3KB + COA <-> ACCOA + GLY  (cytosol)

22. citrate synthase (r0283), EC 2.3.3.1
   ACCOA + OA -> CIT + COA  (cytosol)

23. aconitate hydratase (r0286), EC 4.2.1.3
   CIT <-> ICIT  (cytosol)

24. isocitrate dehydrogenase (NADP) (r0287), EC 1.1.1.42
   ICIT + NADP -> AKG + CO2 + NADPH  (cytosol)

25. 4-aminobutyrate transaminase (r0090), EC 2.6.1.19
   AKG + GABA -> GLU + SUCCSAL  (cytosol)

26. glutamate decarboxylase (r0089), EC 4.1.1.15
   GLU -> CO2 + GABA  (cytosol)

27. 4-aminobutyrate transaminase (r0173), EC 2.6.1.19
   AKG + bALA <-> GLU + MALONATES  (cytosol)

28. aspartate transaminase (r0209), EC 2.6.1.1
   AKG + TYR <-> 4HPP + GLU  (cytosol)

29. aspartate transaminase (r0210), EC 2.6.1.1
   AKG + TYR <-> 4HPP + GLU  (cytosol)

30. aspartate transaminase (r0211), EC 2.6.1.1
   AKG + TYR <-> 4HPP + GLU  (cytosol)

31. aspartate transaminase (r0212), EC 2.6.1.1
   AKG + TYR <-> 4HPP + GLU  (cytosol)

32. histidinol-phosphate transaminase (r0213), EC 2.6.1.9
   AKG + TYR <-> 4HPP + GLU  (cytosol)

33. histidinol-phosphate transaminase (r0214), EC 2.6.1.9
   AKG + TYR <-> 4HPP + GLU  (cytosol)

34. 4-hydroxyphenylpyruvate dioxygenase (r0215), EC 1.13.11.27
   4HPP + O2 -> CO2 + HOMOGEN  (cytosol)

35. homogentisate 1,2-dioxygenase (r0216), EC 1.13.11.5
   HOMOGEN + O2 -> MACAC  (cytosol)

36. maleylacetoacetate isomerase (r0217), EC 5.2.1.2
   MACAC <-> FUACAC  (cytosol)

37. fumarylacetoacetase (r0218), EC 3.7.1.2
   FUACAC -> ACTAC + FUM  (cytosol)

38. acetoacetate-CoA ligase (r0149), EC 6.2.1.16
   ACTAC + ATP + COA -> AACCOA + AMP + PPi  (cytosol)

39. 3-oxoacid CoA-transferase (r0150), EC 2.8.3.5
   ACTAC + SUCCOA <-> AACCOA + SUCC  (cytosol)

40. 3-hydroxybutyryl-CoA dehydrogenase (r0336), EC 1.1.1.157
   AACCOA + NADPH <-> NADP + SHYDROXYBUTANOYL  (cytosol)

41. 3-hydroxybutyryl-CoA dehydrogenase (r0337), EC 1.1.1.157
   AACCOA + NADPH <-> NADP + SHYDROXYBUTANOYL  (cytosol)

42. 3-hydroxyacyl-CoA dehydrogenase (r0338), EC 1.1.1.35
   AACCOA + NADPH <-> NADP + SHYDROXYBUTANOYL  (cytosol)

43. 3-hydroxyacyl-CoA dehydrogenase (r0339), EC 1.1.1.35
   AACCOA + NADPH <-> NADP + SHYDROXYBUTANOYL  (cytosol)

44. 3-hydroxyacyl-CoA dehydrogenase (r0340), EC 1.1.1.35
   AACCOA + NADPH <-> NADP + SHYDROXYBUTANOYL  (cytosol)

45. 3-hydroxyacyl-CoA dehydrogenase (r0341), EC 1.1.1.35
   AACCOA + NADPH <-> NADP + SHYDROXYBUTANOYL  (cytosol)

46. 3-hydroxyacyl-CoA dehydrogenase (r0342), EC 1.1.1.35
   AACCOA + NADPH <-> NADP + SHYDROXYBUTANOYL  (cytosol)

47. enoyl-CoA hydratase (r0343), EC 4.2.1.17
   CROTONOYLCOA <-> SHYDROXYBUTANOYL  (cytosol)

48. enoyl-CoA hydratase (r0344), EC 4.2.1.17
   CROTONOYLCOA <-> SHYDROXYBUTANOYL  (cytosol)

49. enoyl-CoA hydratase (r0345), EC 4.2.1.17
   CROTONOYLCOA <-> SHYDROXYBUTANOYL  (cytosol)

50. enoyl-CoA hydratase (r0346), EC 4.2.1.17
   CROTONOYLCOA <-> SHYDROXYBUTANOYL  (cytosol)

51. enoyl-CoA hydratase (r0347), EC 4.2.1.17
   CROTONOYLCOA <-> SHYDROXYBUTANOYL  (cytosol)

52. 3-hydroxybutyryl-CoA epimerase (r0348), EC 5.1.2.3
   RHYDROXYBUTANOYL <-> SHYDROXYBUTANOYL  (cytosol)

53. 3-hydroxybutyryl-CoA epimerase (r0349), EC 5.1.2.3
   RHYDROXYBUTANOYL <-> SHYDROXYBUTANOYL  (cytosol)

54. acetoacetyl-CoA thiolase (r0668), EC 2.3.1.9
   2 ACCOA <-> AACCOA + COA  (cytosol)

55. butanoyl-CoA synthesis (lumped reaction) (r0669), EC 1.1.1.35, 4.2.1.17
   AACCOA + 2 NADH <-> C040COA + 2 NAD  (cytosol)

56. hexanoyl-CoA synthesis (lumped reaction) (r0670), EC 1.1.1.35, 4.2.1.17, 5.1.2.3
   AACCOA + ACCOA + 4 NADH <-> C060COA + COA + 4 NAD  (cytosol)

57. acyl-CoA oxidase/hexanoyl-CoA oxidase (r0805)
   C060COA + FAD -> CDA_int1 + FADH2  (cytosol)

58. salicylate hydroxylase/hexenoyl-CoA monooxygenase (r0806)
   CDA_int1 + FADH2 + O2 -> EPOXY + FAD  (cytosol)

59. tailoring (r0813)
   3 ASP + EPOXY + GLY + NRP1 + NRP2 + NRP3 + SER + THR + 2 TRP -> CDA  (cytosol)

60. octanoyl-CoA synthesis (lumped reaction) (r0671), EC 1.1.1.35, 4.2.1.17, 5.1.2.3
   AACCOA + 2 ACCOA + 6 NADH <-> C080COA + 2 COA + 6 NAD  (cytosol)

61. succinate-CoA ligase (r0293), EC 6.2.1.5
   ADP + PI + SUCCOA <-> ATP + COA + SUCC  (cytosol)

62. succinate-CoA ligase (r0294), EC 6.2.1.5
   ADP + PI + SUCCOA <-> ATP + COA + SUCC  (cytosol)

63. succinate dehydrogenase (r0411), EC 1.3.99.1
   2 H + MK + SUCC <-> FUM + MKH2  (cytosol)

64. fumarate hydratase (r0295), EC 4.2.1.2
   FUM <-> MAL  (cytosol)

65. fumarate hydratase (r0296), EC 4.2.1.2
   FUM <-> MAL  (cytosol)

66. malate dehydrogenase (r0297), EC 1.1.1.37
   MAL + NAD <-> NADH + OA  (cytosol)

67. citrate synthase (r0284), EC 2.3.3.1
   ACCOA + OA -> CIT + COA  (cytosol)

68. citrate lyase (r0298), EC 4.1.3.6
   CIT -> AC + OA  (cytosol)

69. acetyl-CoA synthetase (r0300), EC 6.2.1.1
   AC + ATP + COA -> ACCOA + AMP + PPi  (cytosol)

70. citrate synthase (r0285), EC 2.3.3.1
   ACCOA + OA -> CIT + COA  (cytosol)

71. citrate lyase (r0299), EC 4.1.3.6
   CIT -> AC + OA  (cytosol)

72. acetyl-CoA synthetase (r0301), EC 6.2.1.1
   AC + ATP + COA -> ACCOA + AMP + PPi  (cytosol)

73. acetyl-CoA carboxylase (r0313), EC 6.4.1.2
   ACCOA + ATP + CO2 <-> ADP + MALCOA + PI  (cytosol)

74. unknown enzyme (r0335)
   NADPH + O2 + OPCOA <-> MALCOA + NADP  (cytosol)

75. [acyl-carrier-protein] S-malonyltransferase (r0652), EC 2.3.1.39
   ACP + MALCOA -> COA + MALACP  (cytosol)

76. Decanoyl-[acyl-carrier protein] synthesis (lumped reaction) (r0654), EC 2.3.1.41, 1.1.1.100, 1.3.1.9
   ACACP + 4 MALACP + 8 NADPH -> 4 ACP + C100ACP + 4 CO2 + 8 NADP  (cytosol)

77. 3-oxoacyl-[acyl-carrier-protein] synthase (r0653), EC 2.3.1.41
   ACCOA + ACP -> ACACP + COA  (cytosol)

78. Dodecanoyl-[acyl-carrier protein] synthesis (lumped reaction) (r0655), EC 2.3.1.41, 1.1.1.100, 1.3.1.9
   ACACP + 5 MALACP + 10 NADPH -> 5 ACP + C120ACP + 5 CO2 + 10 NADP  (cytosol)

79. [acyl-carrier-protein] S-malonyltransferase (r0663)
   ACP + PROPIONYLCOA -> COA + PROPIONYLACP  (cytosol)

80. Pentadecanoyl-[acyl-carrier protein] synthesis (lumped reaction) (r0664), EC 2.3.1.41, 1.1.1.100, 1.3.1.9
   6 MALACP + 12 NADPH + PROPIONYLACP -> 6 ACP + C150ACP + 6 CO2 + 12 NADP  (cytosol)

81. [acyl-carrier-protein] phosphodiesterase (r0760), EC 3.1.4.14
   ACP -> 4PPNTE  (cytosol)

82. pantetheine-phosphate adenylyltransferase (r0757), EC 2.7.7.3
   4PPNTE + ATP -> DPCOA + PPi  (cytosol)

83. dephospho-CoA kinase (r0758), EC 2.7.1.24
   ATP + DPCOA -> ADP + COA  (cytosol)

84. small molecules pool (artificial reaction) (r0792)
   0.012 ACP + 0.163 COA + 0.159 FAD + 0.274 FMN + 0.146 MK + 0.188 NAD + 0.168 NADP + 0.281 THF -> SMALL MOLECULES  (cytosol)

85. biomass assembley (at 0.109 h-1 dilution rate) (artificial reaction) (r0793)
   47 ATP [cytosol] + 0.044 CARBOHYDRATE [cytosol] + 0.036 DNA [cytosol] + 0.11 PEPTIDOGLYCAN [cytosol] + 0.027 PHOSPHOLIPID [cytosol] + 0.412 Protein [cytosol] + 0.167 RNA [cytosol] + 0.03 SMALL MOLECULES [cytosol] + 0.018 TAG [cytosol] + 0.066 TEICH [cytosol] -> 47 ADP [cytosol] + BIOMASS [boundary] + 47 PI [cytosol]

86. glycerol-3-phosphate O-acyltransferase (r0672), EC 2.3.1.15
   0.094 C140ACP + 0.294 C150ACP + 0.262 C160ACP + 0.293 C170ACP + 0.057 C181ACP + GL3P -> ACP + AGL3P  (cytosol)

87. 1-acylglycerol-3-phosphate O-acyltransferase (r0675), EC 2.3.1.51
   AGL3P + 0.094 C140ACP + 0.294 C150ACP + 0.262 C160ACP + 0.293 C170ACP + 0.057 C181ACP -> ACP + PA  (cytosol)

88. phosphatidate cytidylyltransferase (r0678), EC 2.7.7.41
   CTP + PA <-> CDPDG + PPi  (cytosol)

89. CDP-diacylglycerol-serine O-phosphatidyltransferase (r0679), EC 2.7.8.8
   CDPDG + SER <-> CMP + PS  (cytosol)

90. phosphatidylserine decarboxylase (r0680), EC 4.1.1.65
   PS -> CO2 + PE  (cytosol)

91. phospholipids biosynthesis (artificial reaction) (r0790)
   0.052 CL + 1.089 PE + 0.25 PG -> PHOSPHOLIPID  (cytosol)

92. CDP-diacylglycerol-glycerol-3-phosphate 3-phosphatidyltransferase (r0682), EC 2.7.8.5
   CDPDG + GL3P <-> CMP + PGP  (cytosol)

93. CDP-diacylglycerol-glycerol-3-phosphate 3-phosphatidyltransferase (r0683), EC 2.7.8.5
   CDPDG + GL3P <-> CMP + PGP  (cytosol)

94. CDP-diacylglycerol-glycerol-3-phosphate 3-phosphatidyltransferase (r0684), EC 2.7.8.5
   CDPDG + GL3P <-> CMP + PGP  (cytosol)

95. phosphatidylglycerophosphatase (r0685), EC 3.1.3.27
   PGP -> PG + PI  (cytosol)

96. cardiolipin synthase (r0686), EC 2.7.8.-
   CDPDG + PG -> CL + CMP  (cytosol)

97. 1-acylglycerol-3-phosphate O-acyltransferase (r0676), EC 2.3.1.51
   AGL3P + 0.094 C140ACP + 0.294 C150ACP + 0.262 C160ACP + 0.293 C170ACP + 0.057 C181ACP -> ACP + PA  (cytosol)

98. 1-acylglycerol-3-phosphate O-acyltransferase (r0677), EC 2.3.1.51
   AGL3P + 0.094 C140ACP + 0.294 C150ACP + 0.262 C160ACP + 0.293 C170ACP + 0.057 C181ACP -> ACP + PA  (cytosol)

99. glycerone-phosphate O-acyltransferase (r0673), EC 2.3.1.42
   0.094 C140ACP + 0.294 C150ACP + 0.262 C160ACP + 0.293 C170ACP + 0.057 C181ACP + DHAP -> ACP + ADHAP  (cytosol)

100. acylglycerone-phosphate reductase (r0674), EC 1.1.1.101
   ADHAP + NADPH -> AGL3P + NADP  (cytosol)

101. triacylglycerol (TAG) synthesis (r0787)
   0.05 C140ACP + 1.677 C150ACP + 0.421 C160ACP + 1.57 C170ACP + 0.014 C181ACP + 1.244 GL3P -> 3.732 ACP + 1.244 PI + TAG  (cytosol)

102. Heptadecanoyl-[acyl-carrier protein] synthesis (lumped reaction) (r0665), EC 2.3.1.41, 1.1.1.100, 1.3.1.9
   7 MALACP + 14 NADPH + PROPIONYLACP -> 7 ACP + C170ACP + 7 CO2 + 14 NADP  (cytosol)

103. r0656, EC 2.3.1.41, 1.1.1.100, 1.3.1.9
   ACACP + 6 MALACP + 12 NADPH -> 6 ACP + C140ACP + 6 CO2 + 12 NADP  (cytosol)

104. Myristoyl-[acyl-carrier protein] synthesis (lumped reaction) (r0657), EC 2.3.1.41, 1.1.1.100, 1.3.1.9
   ACACP + 6 MALACP + 11 NADPH -> 6 ACP + C141ACP + 6 CO2 + 11 NADP  (cytosol)

105. Hexadecanoyl-[acyl-carrier protein] synthesis (lumped reaction) (r0658), EC 2.3.1.41, 1.1.1.100, 1.3.1.9
   ACACP + 7 MALACP + 14 NADPH -> 7 ACP + C160ACP + 7 CO2 + 14 NADP  (cytosol)

106. Palmitoyl-[acyl-carrier protein] synthesis (lumped reaction) (r0659), EC 2.3.1.41, 1.1.1.100, 1.3.1.9
   ACACP + 7 MALACP + 13 NADPH -> 7 ACP + C161ACP + 7 CO2 + 13 NADP  (cytosol)

107. Stearoyl-[acyl-carrier protein] synthesis (lumped reaction) (r0660), EC 2.3.1.41, 1.1.1.100, 1.3.1.9
   ACACP + 8 MALACP + 16 NADPH -> 8 ACP + C180ACP + 8 CO2 + 16 NADP  (cytosol)

108. Oleoyl-[acyl-carrier protein] synthesis (lumped reaction) (r0661), EC 2.3.1.41, 1.1.1.100, 1.3.1.9
   ACACP + 8 MALACP + 15 NADPH -> 8 ACP + C181ACP + 8 CO2 + 15 NADP  (cytosol)

109. Linolenoyl-[acyl-carrier protein] synthesis (lumped reaction) (r0662), EC 2.3.1.41, 1.1.1.100, 1.3.1.9
   ACACP + 8 MALACP + 14 NADPH -> 8 ACP + C182ACP + 8 CO2 + 14 NADP  (cytosol)

110. Hexanoyl-[acyl-carrier protein] synthesis (lumped reaction) (r0666), EC 2.3.1.41, 1.1.1.100, 1.3.1.9
   ACACP + 2 MALACP + 4 NADPH -> 2 ACP + C060ACP + 2 CO2 + 4 NADP  (cytosol)

111. Hexanoyl-CoA:[acyl-carrier-protein] S-acetyltransferase (r0667)
   C060ACP + COA -> ACP + C060COA  (cytosol)

112. actinorhodin polyketide beta-ketoacyl synthase (r0794), EC 2.3.1.-
   8 MALCOA -> C16H17O8 + 8 CO2 + 8 COA  (cytosol)

113. ketoacyl reductase (r0795), EC 1.3.1.-
   C16H17O8 + NADPH -> C16H20O9 + NADP  (cytosol)

114. actinorhodin polyketide synthase  bifunctional cyclase/dehydratase (r0796)
   C16H20O9 -> C16H16O7  (cytosol)

115. cyclase (r0797)
   C16H16O7 -> C16H14O6_1  (cytosol)

116. dehydrogenase (r0798)
   C16H14O6_1 + 2 NADPH -> C16H16O5 + 2 NADP  (cytosol)

117. hypothetical protein (r0799)
   C16H16O5 + NAD + 0.5 O2 -> C16H14O6_2 + NADH  (cytosol)

118. actinorhodin polyketide dimerase (r0800), EC 1.-.-.-
   2 C16H14O6_2 + NAD -> C32H26O12 + NADH  (cytosol)

119. hypothetical protein (r0801)
   C32H26O12 + O2 -> ACT  (cytosol)

120. malate synthase (r0387), EC 2.3.3.9
   ACCOA + GLX -> COA + MAL  (cytosol)

121. malate dehydrogenase (r0311), EC 1.1.1.38
   MAL + NAD -> CO2 + NADH + PYR  (cytosol)

122. pyruvate dehydrogenase (acetyl-transferring) (r0276), EC 1.2.4.1
   LIPO + PYR -> ADLIPO + CO2  (cytosol)

123. pyruvate dehydrogenase (acetyl-transferring) (r0277), EC 1.2.4.1
   LIPO + PYR -> ADLIPO + CO2  (cytosol)

124. pyruvate dehydrogenase (acetyl-transferring) (r0278), EC 1.2.4.1
   LIPO + PYR -> ADLIPO + CO2  (cytosol)

125. pyruvate phosphate dikinase (r0307), EC 2.7.9.1
   ATP + PI + PYR -> AMP + PEP + PPi  (cytosol)

126. pyruvate kinase (r0274), EC 2.7.1.40
   ADP + PEP -> ATP + PYR  (cytosol)

127. pyruvate phosphate dikinase (r0308), EC 2.7.9.1
   ATP + PI + PYR -> AMP + PEP + PPi  (cytosol)

128. phosphoenolpyruvate carboxykinase (GTP) (r0384), EC 4.1.1.32
   CO2 + GDP + PEP -> GTP + OA  (cytosol)

129. aspartate transaminase (r0464), EC 2.6.1.1
   GLU + OA <-> AKG + ASP  (cytosol)

130. ornithine-oxo-acid transaminase (r0098), EC 2.6.1.13
   AKG + ORN -> GLU + GLUGSAL  (cytosol)

131. aspartate transaminase (r0219), EC 2.6.1.1
   AKG + PHE <-> GLU + PHPYR  (cytosol)

132. aspartate transaminase (r0220), EC 2.6.1.1
   AKG + PHE <-> GLU + PHPYR  (cytosol)

133. aspartate transaminase (r0221), EC 2.6.1.1
   AKG + PHE <-> GLU + PHPYR  (cytosol)

134. aspartate transaminase (r0222), EC 2.6.1.1
   AKG + PHE <-> GLU + PHPYR  (cytosol)

135. histidinol-phosphate transaminase (r0223), EC 2.6.1.9
   AKG + PHE <-> GLU + PHPYR  (cytosol)

136. histidinol-phosphate transaminase (r0224), EC 2.6.1.9
   AKG + PHE <-> GLU + PHPYR  (cytosol)

137. histidinol-phosphate transaminase (r0225), EC 2.6.1.9
   AKG + PHE <-> GLU + PHPYR  (cytosol)

138. glutamine synthetase (r0419), EC 6.3.1.2
   ATP + GLU + NH3 -> ADP + GLN + PI  (cytosol)

139. glutaminase (r0093), EC 3.5.1.2
   GLN -> GLU + NH3  (cytosol)

140. glutamine synthetase (r0420), EC 6.3.1.2
   ATP + GLU + NH3 -> ADP + GLN + PI  (cytosol)

141. glutamate synthase (r0423), EC 1.4.1.13
   AKG + GLN + NADH <-> 2 GLU + NAD  (cytosol)

142. glutamine synthetase (r0421), EC 6.3.1.2
   ATP + GLU + NH3 -> ADP + GLN + PI  (cytosol)

143. glutamate synthase (r0424), EC 1.4.1.13
   AKG + GLN + NADH <-> 2 GLU + NAD  (cytosol)

144. glutamine synthetase (r0422), EC 6.3.1.2
   ATP + GLU + NH3 -> ADP + GLN + PI  (cytosol)

145. carbamoyl-phosphate synthase (r0435), EC 6.3.5.5
   2 ATP + CO2 + GLN -> 2 ADP + CAP + GLU + PI  (cytosol)

146. ornithine carbamoyltransferase (r0100), EC 2.1.3.3
   CAP + ORN <-> CITR + PI  (cytosol)

147. argininosuccinate synthase (r0436), EC 6.3.4.5
   ASP + ATP + CITR <-> AMP + ARGSUCC + PPi  (cytosol)

148. argininosuccinate lyase (r0437), EC 4.3.2.1
   ARGSUCC <-> ARG + FUM  (cytosol)

149. arginine deiminase (r0096), EC 3.5.3.6
   ARG -> CITR + NH3  (cytosol)

150. arginine deiminase (r0097), EC 3.5.3.6
   ARG -> CITR + NH3  (cytosol)

151. protein synthesis (lumped reaction) (r0786)
   1.35 ALA + 0.352 ARG + 0.394 ASN + 0.391 ASP + 40 ATP + 0.165 CYS + 0.382 GLN + 0.379 GLU + 2.015 GLY + 0.131 HIS + 0.477 ILE + 0.742 LEU + 0.499 LYS + 0.221 MET + 0.238 PHE + 0.422 PRO + 0.459 SER + 0.465 THR + 0.059 TRP + 0.159 TYR + 0.797 VAL -> 40 ADP + 40 PI + Protein  (cytosol)

152. adenylosuccinate lyase (r0591), EC 4.3.2.2
   SAICAR <-> AICAR + FUM  (cytosol)

153. phosphoribosylaminoimidazolecarboxamide formyltransferase (r0592), EC 2.1.2.3
   AICAR + FTHF <-> PRFICA + THF  (cytosol)

154. phosphoribosylaminoimidazolecarboxamide formyltransferase (r0593), EC 2.1.2.3
   PRFICA <-> IMP  (cytosol)

155. adenylosuccinate synthase (r0638), EC 6.3.4.4
   ASP + GTP + IMP -> ASUC + GDP + PI  (cytosol)

156. adenylosuccinate lyase (r0639), EC 4.3.2.2
   ASUC <-> AMP + FUM  (cytosol)

157. L-aspartate oxidase (r0721), EC 1.4.3.16
   ASP + FUM -> ISUCC + SUCC  (cytosol)

158. spontaneous iminosuccinate deamination (r0171)
   ISUCC -> NH3 + OA  (cytosol)

159. aspartate transaminase (r0465), EC 2.6.1.1
   GLU + OA <-> AKG + ASP  (cytosol)

160. ornithine-oxo-acid transaminase (r0099), EC 2.6.1.13
   AKG + ORN -> GLU + GLUGSAL  (cytosol)

161. glutamate dehydrogenase (NADP) (r0425), EC 1.4.1.4
   AKG + NADPH + NH3 <-> GLU + NADP  (cytosol)

162. glutamate 5-kinase (r0426), EC 2.7.2.11
   ATP + GLU -> ADP + GLUP  (cytosol)

163. glutamate-5-semialdehyde dehydrogenase (r0427), EC 1.2.1.41
   GLUP + NADPH -> GLUGSAL + NADP + PI  (cytosol)

164. 1-pyrroline-5-carboxylate dehydrogenase (r0095), EC 1.5.1.12
   GLUGSAL + NAD -> GLU + NADH  (cytosol)

165. N-acetylglutamate synthase (r0430), EC 2.3.1.1
   ACCOA + GLU -> COA + NAGLU  (cytosol)

166. acetylglutamate kinase (r0431), EC 2.7.2.8
   ATP + NAGLU -> ADP + NAGLUP  (cytosol)

167. N-acetyl-gamma-glutamyl-phosphate reductase (r0432), EC 1.2.1.38
   NADPH + NAGLUP -> NADP + NAGLUS + PI  (cytosol)

168. acetonitrile aminotransferase (r0433), EC 2.6.1.11
   GLU + NAGLUS -> AKG + NAORN  (cytosol)

169. cadaverine aminotransferase (r0181)
   AKG + CADA -> GLU + PIPER  (cytosol)

170. glutamate N-acetyltransferase (r0434), EC 2.3.1.35
   GLU + NAORN -> NAGLU + ORN  (cytosol)

171. ornithine decarboxylase (r0101), EC 4.1.1.17
   ORN -> CO2 + PTRSC  (cytosol)

172. spermidine synthase (r0102), EC 2.5.1.16
   PTRSC + SAM -> 5MTA + SPRMD  (cytosol)

173. branched-chain-amino-acid transaminase (r0445), EC 2.6.1.42
   GLU + OIVAL -> AKG + VAL  (cytosol)

174. 5-aminovalerate transaminase (r0183), EC 2.6.1.48
   AKG + AMINOVAL -> GLU + GLUTSEMI  (cytosol)

175. branched-chain-amino-acid transaminase (r0446), EC 2.6.1.42
   GLU + OIVAL -> AKG + VAL  (cytosol)

176. oxoglutarate dehydrogenase (r0288), EC 1.2.4.2
   AKG + LIPO -> CO2 + SDLIPO  (cytosol)

177. dihydrolipoyllysine-residue succinyltransferase (r0289), EC 2.3.1.61
   COA + SDLIPO -> DLIPO + SUCCOA  (cytosol)

178. dihydrolipoyl dehydrogenase (r0280), EC 1.8.1.4
   DLIPO + NAD -> LIPO + NADH  (cytosol)

179. 3-methyl-2-oxobutanoate dehydrogenase (r0106), EC 1.2.4.4
   LIPO + OXOMETHYLPENTANOATE -> 2MBUTLIPO + CO2  (cytosol)

180. dihydrolipoyllysine-residue acetyltransferase (r0108), EC 2.3.1.12
   2MBUTLIPO + COA -> 2MBUTCOA + DLIPO  (cytosol)

181. acyl-CoA dehydrogenase (r0109), EC 1.3.99.3
   2MBUTCOA + MK -> 2MBECOA + MKH2  (cytosol)

182. enoyl-CoA hydratase (r0112), EC 4.2.1.17
   2MBECOA -> HMBUTCOA  (cytosol)

183. 3-hydroxyacyl-CoA dehydrogenase (r0117), EC 1.1.1.35
   HMBUTCOA + NAD -> MAACCOA + NADH  (cytosol)

184. acetyl-CoA acetyltransferase (r0121), EC 2.3.1.16
   COA + MAACCOA -> ACCOA + PROPIONYLCOA  (cytosol)

185. malate synthase (r0388), EC 2.3.3.9
   ACCOA + GLX -> COA + MAL  (cytosol)

186. malate dehydrogenase (r0312), EC 1.1.1.38
   MAL + NAD -> CO2 + NADH + PYR  (cytosol)

187. D-lactate dehydrogenase (r0309), EC 1.1.1.28
   LAC + NAD <-> NADH + PYR  (cytosol)

188. L-lactate dehydrogenase (r0310), EC 1.1.1.27
   LLAC + NAD <-> NADH + PYR  (cytosol)

189. pyruvate dehydrogenase (cytochrome) (r0314), EC 1.2.2.2
   MK + PYR -> AC + CO2 + MKH2  (cytosol)

190. acetyl-CoA synthetase (r0302), EC 6.2.1.1
   AC + ATP + COA -> ACCOA + AMP + PPi  (cytosol)

191. 2-isopropylmalate synthase (r0457), EC 2.3.3.13
   ACCOA + OIVAL -> COA + IPPMAL  (cytosol)

192. 3-isopropylmalate dehydratase (r0459), EC 4.2.1.33
   IPPMAL <-> CBHCAP  (cytosol)

193. 3-isopropylmalate dehydrogenase (r0460), EC 1.1.1.85
   CBHCAP + NAD -> NADH + OICAP  (cytosol)

194. spontaneous (r0461)
   OICAP -> CO2 + MOP  (cytosol)

195. 3-methyl-2-oxobutanoate dehydrogenase (r0139), EC 1.2.4.4
   LIPO + MOP -> 3MBUTLIPO + CO2  (cytosol)

196. dihydrolipoyllysine-residue acetyltransferase (r0141), EC 2.3.1.12
   3MBUTLIPO + COA -> 3MBUTCOA + DLIPO  (cytosol)

197. acyl-CoA dehydrogenase (r0142), EC 1.3.99.3
   3MBUTCOA + MK -> 3MBECOA + MKH2  (cytosol)

198. methylcrotonoyl-CoA carboxylase (r0146), EC 6.4.1.4
   3MBECOA + ATP + CO2 -> ADP + MGLUTCOA + PI  (cytosol)

199. methylglutaconyl-CoA hydratase (r0147), EC 4.2.1.18
   MGLUTCOA -> HMGLUTCOA  (cytosol)

200. hydroxymethylglutaryl-CoA lyase (r0148), EC 4.1.3.4
   HMGLUTCOA -> ACCOA + ACTAC  (cytosol)

201. 2-isopropylmalate synthase (r0458), EC 2.3.3.13
   ACCOA + OIVAL -> COA + IPPMAL  (cytosol)

202. serine O-acetyltransferase (r0498), EC 2.3.1.30
   ACCOA + SER -> ASER + COA  (cytosol)

203. cysteine synthase (r0499), EC 2.5.1.47
   ASER + H2S -> AC + CYS  (cytosol)

204. acetate kinase (r0318), EC 2.7.2.1
   AC + ATP -> ACETYLP + ADP  (cytosol)

205. phosphate acetyltransferase (r0319), EC 2.3.1.8
   ACETYLP + COA -> ACCOA + PI  (cytosol)

206. homoserine O-acetyltransferase (r0501), EC 2.3.1.31
   ACCOA + HSER <-> COA + OAHSER  (cytosol)

207. cystathionine gamma-synthase (r0502), EC 2.5.1.48
   CYS + OAHSER -> AC + LLCT  (cytosol)

208. cystathionine beta-lyase (r0490), EC 4.4.1.8
   LLCT -> HCYS + NH3 + PYR  (cytosol)

209. 5-methyltetrahydropteroyltriglutamate-homocysteine S-methyltransferase (r0491), EC 2.1.1.14
   HCYS + MTHPTGLU <-> MET + THPTGLU  (cytosol)

210. methionine synthase (r0492), EC 2.1.1.13
   HCYS + MTHF <-> MET + THF  (cytosol)

211. methionine adenosyltransferase (r0508), EC 2.5.1.6
   ATP + MET -> PI + PPi + SAM  (cytosol)

212. aminomethyltransferase (r0188), EC 2.1.2.10
   SAP + THF -> DHLIPOYLPROTEIN + METTHF + NH3  (cytosol)

213. dihydrolipoyl dehydrogenase (r0191), EC 1.8.1.4
   DHLIPOYLPROTEIN + NAD -> LIPOYLPROTEIN + NADH  (cytosol)

214. glycine dehydrogenase (r0190), EC 1.4.4.2
   GLY + LIPOYLPROTEIN -> CO2 + SAP  (cytosol)

215. dihydrolipoyl dehydrogenase (r0192), EC 1.8.1.4
   DHLIPOYLPROTEIN + NAD -> LIPOYLPROTEIN + NADH  (cytosol)

216. dihydrolipoyl dehydrogenase (r0193), EC 1.8.1.4
   DHLIPOYLPROTEIN + NAD -> LIPOYLPROTEIN + NADH  (cytosol)

217. glycine hydroxymethyltransferase (r0189), EC 2.1.2.1
   SER + THF <-> GLY + METTHF  (cytosol)

218. glycine hydroxymethyltransferase (r0497), EC 2.1.2.1
   SER + THF <-> GLY + METTHF  (cytosol)

219. phosphoribosylamine-glycine ligase (r0585), EC 6.3.4.13
   ATP + GLY + PRAM <-> ADP + GAR + PI  (cytosol)

220. phosphoribosylglycinamide formyltransferase (r0586), EC 2.1.2.2
   FTHF + GAR -> FGAR + THF  (cytosol)

221. phosphoribosylformylglycinamidine synthase (r0587), EC 6.3.5.3
   ATP + FGAR + GLN -> ADP + FGAM + GLU + PI  (cytosol)

222. phosphoribosylformylglycinamidine cyclo-ligase (r0588), EC 6.3.3.1
   ATP + FGAM -> ADP + AIR + PI  (cytosol)

223. phosphoribosylaminoimidazole carboxylase (r0589), EC 4.1.1.21
   AIR + ATP + CO2 -> ADP + CAIR + PI  (cytosol)

224. phosphoribosylaminoimidazolesuccinocarboxamide synthase (r0590), EC 6.3.2.6
   ASP + ATP + CAIR <-> ADP + PI + SAICAR  (cytosol)

225. branched-chain-amino-acid transaminase (r0455), EC 2.6.1.42
   GLU + OXOMETHYLPENTANOATE -> AKG + ILE  (cytosol)

226. 2-oxoglutarate synthase (r0291), EC 1.2.7.3
   AKG + COA + 2 FERI <-> CO2 + 2 FERO + SUCCOA  (cytosol)

227. ferredoxin-nitrite reductase (r0231), EC 1.7.7.1
   6 FERO + H2SO3 -> 6 FERI + H2S  (cytosol)

228. 2-oxoglutarate synthase (r0292), EC 1.2.7.3
   AKG + COA + 2 FERI <-> CO2 + 2 FERO + SUCCOA  (cytosol)

229. ferredoxin-nitrite reductase (r0238), EC 1.7.7.1
   6 FERO + NO2 -> 6 FERI + NH3  (cytosol)

230. ferredoxin-NADP reductase (r0418), EC 1.18.1.2
   2 FERO + NADP <-> 2 FERI + NADPH  (cytosol)

231. methylmalonyl-CoA mutase (r0132), EC 5.4.99.2
   RMMALONYLCOA <-> SUCCOA  (cytosol)

232. methylmalonyl-CoA mutase (r0133), EC 5.4.99.2
   RMMALONYLCOA <-> SUCCOA  (cytosol)

233. methylmalonyl-CoA mutase (r0134), EC 5.4.99.2
   RMMALONYLCOA <-> SUCCOA  (cytosol)

234. methylmalonyl-CoA mutase (r0135), EC 5.4.99.2
   RMMALONYLCOA <-> SUCCOA  (cytosol)

235. methylmalonyl-CoA mutase (r0136), EC 5.4.99.2
   RMMALONYLCOA <-> SUCCOA  (cytosol)

236. methylmalonyl-CoA mutase (r0137), EC 5.4.99.2
   RMMALONYLCOA <-> SUCCOA  (cytosol)

237. 2,3,4,5-tetrahydropyridine-2,6-dicarboxylate N-succinyltransferase (r0480), EC 2.3.1.117
   SUCCOA + TETRAHYDRODIPICOLINATE -> COA + SAOPIM  (cytosol)

238. succinyldiaminopimelate transaminase (r0481), EC 2.6.1.17
   GLU + SAOPIM -> AKG + SDAPIM  (cytosol)

239. aspartate transaminase (r0466), EC 2.6.1.1
   GLU + OA <-> AKG + ASP  (cytosol)

240. aspartate transaminase (r0467), EC 2.6.1.1
   GLU + OA <-> AKG + ASP  (cytosol)

241. aspartate transaminase (r0541), EC 2.6.1.1
   GLU + PHPYR <-> AKG + PHE  (cytosol)

242. aspartate transaminase (r0542), EC 2.6.1.1
   GLU + PHPYR <-> AKG + PHE  (cytosol)

243. aspartate transaminase (r0543), EC 2.6.1.1
   GLU + PHPYR <-> AKG + PHE  (cytosol)

244. aspartate transaminase (r0544), EC 2.6.1.1
   GLU + PHPYR <-> AKG + PHE  (cytosol)

245. 2-succinyl-6-hydroxy-2,4-cyclohexadiene-1-carboxylate synthase (r0778), EC 4.1.3.-
   AKG + ICHOR -> CO2 + PYR + SHCHC  (cytosol)

246. pyruvate carboxylase (r0383), EC 6.4.1.1
   ATP + CO2 + PYR -> ADP + OA + PI  (cytosol)

247. acetolactate synthase (r0438), EC 2.2.1.6
   2 PYR -> ACLAC + CO2  (cytosol)

248. ketol-acid reductoisomerase (r0440), EC 1.1.1.86
   ACLAC + NADPH -> DHMVA + NADP  (cytosol)

249. dihydroxy-acid dehydratase (r0442), EC 4.2.1.9
   DHMVA -> OIVAL  (cytosol)

250. 3-methyl-2-oxobutanoate hydroxymethyltransferase (r0750), EC 2.1.2.11
   METTHF + OIVAL -> AKP + THF  (cytosol)

251. 2-dehydropantoate 2-reductase (r0751), EC 1.1.1.169
   AKP + NADPH -> NADP + PANT  (cytosol)

252. pantoate-beta-alanine ligase (r0753), EC 6.3.2.1
   ATP + bALA + PANT -> AMP + PNTO + PPi  (cytosol)

253. pantothenate kinase (r0754), EC 2.7.1.33
   ATP + PNTO -> 4PPNTO + ADP  (cytosol)

254. phosphopantothenate-cysteine ligase (r0755), EC 6.3.2.5
   4PPNTO + CTP + CYS -> 4PPNCYS + CMP + PPi  (cytosol)

255. phosphopantothenoylcysteine decarboxylase (r0756), EC 4.1.1.36
   4PPNCYS -> 4PPNTE + CO2  (cytosol)

256. thymidylate synthase (r0571), EC 2.1.1.148
   dUMP + FADH2 + METTHF <-> DTMP + FAD + THF  (cytosol)

257. dTMP kinase (r0572), EC 2.7.4.9
   ATP + DTMP <-> ADP + DTDP  (cytosol)

258. nucleoside-diphosphate kinase (r0573), EC 2.7.4.6
   ATP + DTDP <-> ADP + DTTP  (cytosol)

259. DNA synthesis (lumped reaction) (r0784), EC 2.7.7.7
   4.4 ATP + 0.448 dATP + 1.169 dCTP + 1.169 dGTP + 0.448 DTTP -> 4.4 ADP + DNA + 4.4 PI + 3.236 PPi  (cytosol)

260. tetrahydrofolylpolyglutamate synthase (r0776), EC 6.3.2.17
   ATP + GLU + THF <-> ADP + PI + THFG  (cytosol)

261. dihydroxy-acid dehydratase (r0443), EC 4.2.1.9
   DHMVA -> OIVAL  (cytosol)

262. dihydroxy-acid dehydratase (r0444), EC 4.2.1.9
   DHMVA -> OIVAL  (cytosol)

263. ketol-acid reductoisomerase (r0441), EC 1.1.1.86
   ACLAC + NADPH -> DHMVA + NADP  (cytosol)

264. acetolactate synthase (r0439), EC 2.2.1.6
   2 PYR -> ACLAC + CO2  (cytosol)

265. acetolactate synthase (r0448), EC 2.2.1.6
   OBUT + PYR -> ABUT + CO2  (cytosol)

266. ketol-acid reductoisomerase (r0450), EC 1.1.1.86
   ABUT + NADPH -> DIHYDROXYMETHYLPENTANOATE + NADP  (cytosol)

267. dihydroxy-acid dehydratase (r0452), EC 4.2.1.9
   DIHYDROXYMETHYLPENTANOATE -> OXOMETHYLPENTANOATE  (cytosol)

268. 3-methyl-2-oxobutanoate dehydrogenase (r0107), EC 1.2.4.4
   LIPO + OXOMETHYLPENTANOATE -> 2MBUTLIPO + CO2  (cytosol)

269. branched-chain-amino-acid transaminase (r0456), EC 2.6.1.42
   GLU + OXOMETHYLPENTANOATE -> AKG + ILE  (cytosol)

270. valine dehydrogenase (r0105), EC 1.4.1.8
   ILE + NAD -> NADH + NH3 + OXOMETHYLPENTANOATE  (cytosol)

271. dihydroxy-acid dehydratase (r0453), EC 4.2.1.9
   DIHYDROXYMETHYLPENTANOATE -> OXOMETHYLPENTANOATE  (cytosol)

272. dihydroxy-acid dehydratase (r0454), EC 4.2.1.9
   DIHYDROXYMETHYLPENTANOATE -> OXOMETHYLPENTANOATE  (cytosol)

273. ketol-acid reductoisomerase (r0451), EC 1.1.1.86
   ABUT + NADPH -> DIHYDROXYMETHYLPENTANOATE + NADP  (cytosol)

274. acetolactate synthase (r0449), EC 2.2.1.6
   OBUT + PYR -> ABUT + CO2  (cytosol)

275. dihydrodipicolinate synthase (r0476), EC 4.2.1.52
   ASPSA + PYR -> DIHYDRODIPICOLINATE  (cytosol)

276. dihydrodipicolinate reductase (r0479), EC 1.3.1.26
   DIHYDRODIPICOLINATE + NADH + NADPH -> NAD + NADP + TETRAHYDRODIPICOLINATE  (cytosol)